One subsystem of allOutput (diCenzo-GC/S_meliloti_pSymA_swapping), a genome-scale metabolic model of an organism or community that the file does not name: 7 reactions and 12 genes.
The model file names no subsystems; reactions are grouped by the subsystem or pathway that their identifiers have in BiGG, VMH, KEGG or MetaCyc, so a group may be only a fragment of its pathway.

1. Protocatechuate:oxygen 3,4-oxidoreductase (decyclizing), EC 1.13.11.3
   O2 + Protocatechuate -> 2 H+ + 3-Carboxy-cis,cis-muconate  (cytosol)
   Genes: Annotated_BL225C.CDS.13453 and Annotated_BL225C.CDS.13454

2. 2-Carboxy-2,5-dihydro-5-oxofuran-2-acetate lyase (decyclizing), EC 5.5.1.2
   4-Carboxymuconolactone <-> H+ + 3-Carboxy-cis,cis-muconate  (cytosol)
   Genes: Annotated_BL225C.CDS.13455

3. (S)-3-Hydroxybutanoyl-CoA:NADP+ oxidoreductase, EC 1.1.1.157
   NADP + (S)-3-Hydroxybutyryl-CoA <-> NADPH + H+ + Acetoacetyl-CoA  (cytosol)
   Genes: Annotated_BL225C.CDS.9608

4. 4-Carboxymuconolactone carboxy-lyase, EC 4.1.1.44
   H+ + 4-Carboxymuconolactone -> CO2 + 3-oxoadipate-enol-lactone  (cytosol)
   Genes: Annotated_BL225C.CDS.13452 or (Annotated_BL225C.CDS.11243)

5. 4-Carboxymethylbut-3-en-4-olide enol-lactonohydrolase, EC 3.1.1.24
   H2O + 3-oxoadipate-enol-lactone -> H+ + 3-Oxoadipate  (cytosol)
   Genes: Annotated_BL225C.CDS.13451

6. Succinyl-CoA:3-oxoadipate CoA-transferase, EC 2.8.3.6
   Succinyl-CoA + 3-Oxoadipate <-> Succinate + 3-Oxoadipyl-CoA  (cytosol)
   Genes: Annotated_BL225C.CDS.13443 and Annotated_BL225C.CDS.13442

7. 4-oxalocrotonate tautomerase, EC 5.3.2.-, 5.3.2.6
   2-Hydroxymuconate -> 4-Oxalocrotonate  (cytosol)
   Genes: Annotated_BL225C.CDS.13171 or (Annotated_BL225C.CDS.11310 or Annotated_BL225C.CDS.4523)

Subsystem: Benzoate degradation